Neurona_GABA_Angarita2024 (gibbslab/GSMs): genome-scale metabolic model of Homo sapiens
File Neurona_GABA_Angarita2024.mat in the GitHub repository gibbslab/GSMs.

The model has 2068 reactions, 1434 metabolites and 429 genes. Metabolites by compartment: cytosol 705, extracellular space 584, mitochondrion 64, endoplasmic reticulum 42, peroxisome 32, nucleus 4, lysosome 2, Golgi apparatus 1.

Subsystems (reactions, genes):
- Transport, extracellular: 796, 135
- Exchange/demand reaction: 552, 0
- Peptide metabolism: 238, 0
- Fatty acid oxidation: 61, 25
- Drug metabolism: 61, 7
- Transport, mitochondrial: 53, 14
- Miscellaneous: 34, 23
- Eicosanoid metabolism: 34, 15
- Transport, peroxisomal: 20, 5
- Fatty acid synthesis: 18, 23
- Pentose phosphate pathway: 16, 16
- Transport, endoplasmic reticular: 16, 3
- Tyrosine metabolism: 15, 6
- Glycolysis/gluconeogenesis: 13, 28
- Bile acid synthesis: 12, 7
- Starch and sucrose metabolism: 9, 9
- Purine catabolism: 7, 4
- Nucleotide interconversion: 7, 15
- Vitamin A metabolism: 7, 2
- Phenylalanine metabolism: 7, 6
- Tetrahydrobiopterin metabolism: 6, 2
- Heme synthesis: 6, 4
- Tryptophan metabolism: 5, 7
- Urea cycle: 5, 4
- Methionine and cysteine metabolism: 5, 5
- Arachidonic acid metabolism: 5, 5
- Transport, lysosomal: 4, 0
- Glycerophospholipid metabolism: 4, 16
- Folate metabolism: 4, 5
- Leukotriene metabolism: 4, 38
- Pyrimidine synthesis: 3, 2
- Alanine and aspartate metabolism: 3, 2
- Citric acid cycle: 3, 5
- Galactose metabolism: 3, 2
- Glycine, serine, alanine, and threonine metabolism: 3, 1
- Valine, leucine, and isoleucine metabolism: 3, 7
- NAD metabolism: 3, 4
- Steroid metabolism: 2, 1
- Fructose and mannose metabolism: 2, 5
- Vitamin E metabolism: 2, 0
- Vitamin B2 metabolism: 2, 1
- Lysine metabolism: 2, 0
- Histidine metabolism: 2, 0
- ROS detoxification: 2, 1
- Purine synthesis: 2, 1
- Transport, golgi apparatus: 2, 0
- Oxidative phosphorylation: 1, 3
- Nucleotide salvage pathway: 1, 1
- Propanoate metabolism: 1, 1
- Linoleate metabolism: 1, 2
- Nucleotide metabolism: 1, 1